One subsystem of AGORA2 Streptococcus pneumoniae SP14 BS292, a genome-scale metabolic model of Streptococcus pneumoniae SP14 BS292, version 2.01: 51 reactions and 20 genes.

- N-Acetyl-beta-D-mannosaminyl-1,4-N-acetyl-D- glucosaminyldiphosphoundecaprenol + 45 CDPglycerol ⇌ 45 CMP + 45 proton + Prenol-45n teichoic acid in the cytosol. CDP-glycerol polyglycerophosphate glycerophosphotransferase, no gene assigned. MetaNetX MNXR28650.
- 45 D-alanine + 45 ATP + Prenol-45n teichoic acid → 45 AMP + 45 Water + 45 Diphosphate + Prenol-45n teichoic acid-alanine substituted in the cytosol. D-alanine-polyphosphoribitol ligase, encoded by CGSSP14BS292_RS18840 and CGSSP14BS292_RS18850 and CGSSP14BS292_RS18845 and CGSSP14BS292_RS18855. MetaNetX MNXR28649.
- Peptidoglycan polymer (n-1 subunits) + Prenol-45n teichoic acid-alanine substituted ⇌ glycerol teichoic acid (n=45), linked, D-ala substituted + Undecaprenyl phosphate in the cytosol. Teichoic acid D-alanine substituted export, no gene assigned. MetaNetX MNXR28654.
- UDP-N-acetyl-alpha-D-glucosamine(2-) + Undecaprenyl phosphate → UMP + Undecaprenyl diphospho N-acetyl-glucosamine in the cytosol. UDP-N-acetylglucosamine:undecaprenylphosphate N-acetylglucosamine -1-phosphate transferase (EC 2.7.8.33), no gene assigned. MetaNetX MNXR81467.
- Water + 30 UDP-N-acetyl-D-galactosamine(2-) + 30 UDPglucose ⇌ minor teichoic acid (acetylgalactosamine glucose phosphate, n=30) + 30 UDP + 30 UMP in the cytosol. Minor teichoic acid synthesis (n=30), no gene assigned. MetaNetX MNXR84311.
- UDP-N-acetylmuramoyl-L-alanyl-gamma-D-glutamyl-L-lysyl-D-alanyl-D-alanine + Undecaprenyl phosphate → Undecaprenyl-diphospho-N-acetylmuramoyl-L-alanyl-gamma-D-glutamyl-L-lysyl-D-alanyl-D-alanine + UMP in the cytosol. phospho-N-acetylmuramoyl-pentapeptide-transferase (gamma-glutamate) (EC 2.7.8.13), encoded by CGSSP14BS292_RS14520. MetaNetX MNXR55822.
- Undecaprenyl-diphospho-N-acetylmuramoyl-L-alanyl-gamma-D-glutamyl-L-lysyl-D-alanyl-D-alanine + UDP-N-acetyl-alpha-D-glucosamine(2-) → proton + Undecaprenyl-diphospho-N-acetylmuramoyl-(N-acetylglucosamine)-L-alanyl-gamma-D-glutamyl-L-lysyl-D-alanyl-D-alanine + UDP in the cytosol. UDP-N-acetylglucosamine-N-acetylmuramyl-(pentapeptide)pyrophosphoryl-undecaprenol N-acetylglucosamine transferase (EC 2.4.1.227), encoded by CGSSP14BS292_RS15320. MetaNetX MNXR55984.
- ATP + Ammonium + Undecaprenyl-diphospho-N-acetylmuramoyl-(N-acetylglucosamine)-L-alanyl-gamma-D-glutamyl-L-lysyl-D-alanyl-D-alanine → ADP + proton + hydrogenphosphate + Undecaprenyl-diphospho-N-acetylmuramoyl-(N-acetylglucosamine)-L-alanyl-D-isoglutaminyl-L-lysyl-D-alanyl-D-alanine in the cytosol. glutamine synthetase (uaaGgla) (EC 6.3.1.2), encoded by CGSSP14BS292_RS20265. MetaNetX MNXR83020.
- Undecaprenyl phosphate + UDP-N-acetylmuramoyl-L-alanyl-D-glutamyl-meso-2,6-diaminopimeloyl-D-alanyl-D-alanine → Undecaprenyl-diphospho-N-acetylmuramoyl-L-alanyl-D-glutamyl-meso-2,6-diaminopimeloyl-D-alanyl-D-alanine + UMP in the cytosol. phospho-N-acetylmuramoyl-pentapeptide-transferase (meso-2,6-diaminopimelate) (EC 2.7.8.13), encoded by CGSSP14BS292_RS14520. MetaNetX MNXR4101.
- UDP-N-acetyl-alpha-D-glucosamine(2-) + Undecaprenyl-diphospho-N-acetylmuramoyl-L-alanyl-D-glutamyl-meso-2,6-diaminopimeloyl-D-alanyl-D-alanine → proton + Undecaprenyl-diphospho-N-acetylmuramoyl-(N-acetylglucosamine)-L-ala-D-glu-meso-2,6-diaminopimeloyl-D-ala-D-ala + UDP in the cytosol. UDP-N-acetylglucosamine-N-acetylmuramyl-(pentapeptide)pyrophosphoryl-undecaprenol N-acetylglucosamine transferase (EC 2.4.1.227), encoded by CGSSP14BS292_RS15320. MetaNetX MNXR55985.
- ATP + Ammonium + Undecaprenyl-diphospho-N-acetylmuramoyl-(N-acetylglucosamine)-L-ala-D-glu-meso-2,6-diaminopimeloyl-D-ala-D-ala → ADP + proton + hydrogenphosphate + Undecaprenyl-diphospho-N-acetylmuramoyl-(N-acetylglucosamine)-L-alanyl-D-glutaminyl-meso-2,6-diaminopimeloyl-D-alanyl-D-alanine in the cytosol. glutamine synthetase (uaagmda) (EC 6.3.1.2), encoded by CGSSP14BS292_RS20265. MetaNetX MNXR83021.
- Peptidoglycan polymer (n-1 subunits) + proton + Undecaprenyl-diphospho-N-acetylmuramoyl-(N-acetylglucosamine)-L-ala-D-glu-meso-2,6-diaminopimeloyl-D-ala-D-ala → Peptidoglycan polymer (n subunits) + Carbon dioxide + Undecaprenyl diphosphate in the cytosol. Peptidoglycan subunit synthesis, encoded by CGSSP14BS292_RS23510 or CGSSP14BS292_RS22840 or CGSSP14BS292_RS18485. MetaNetX MNXR67415.
- Water + Undecaprenyl diphosphate → proton + hydrogenphosphate + Undecaprenyl phosphate in the cytosol. undecaprenyl-diphosphatase (EC 3.6.1.27), encoded by CGSSP14BS292_RS20115. MetaNetX MNXR55989.
- Peptidoglycan polymer (n-1 subunits) + Prenol-45n teichoic acid-glucose substituted ⇌ glycerol teichoic acid (n=45), linked, glucose substituted + Undecaprenyl phosphate in the cytosol. Teichoic acid glucose substituted export, no gene assigned. MetaNetX MNXR28653.
- Peptidoglycan polymer (n-1 subunits) + Prenol-45n teichoic acid ⇌ glycerol teichoic acid (n=45), linked, unsubstituted + Undecaprenyl phosphate in the cytosol. Teichoic acid unsubstituted export, no gene assigned. MetaNetX MNXR28652.
- Prenol-45n teichoic acid + 45 UDPglucose ⇌ 45 proton + Prenol-45n teichoic acid-glucose substituted + 45 UDP in the cytosol. Polyglycerol-phosphate alpha-glucosyltransferase, no gene assigned. MetaNetX MNXR80491.
- Acetyl-CoA + D-Glucosamine 1-phosphate → N-Acetyl-D-glucosamine 1-phosphate + Coenzyme A + proton in the cytosol. glucosamine-1-phosphate N-acetyltransferase (EC 2.3.1.157), encoded by 497962.4.1538_5_4.peg. MetaNetX MNXR2417.
- ATP + Ammonium + Undecaprenyl-diphospho-N-acetylmuramoyl-(N-acetylglucosamine)-L-alanyl-D-glutamyl-L-lysyl-D-alanyl-D-alanine → ADP + proton + hydrogenphosphate + Undecaprenyl-diphospho-N-acetylmuramoyl-(N-acetylglucosamine)-L-alanyl-D-glutaminyl-L-lysyl-D-alanyl-D-alanine in the cytosol. glutamine synthetase (uaaAgld) (EC 6.3.1.2), encoded by CGSSP14BS292_RS20265. MetaNetX MNXR83019.
- Glycerol 3-phosphate + fa6coa,Iso-C16:0 CoA Isohexadecanoyl-CoA ⇌ 1-hexadecanoyl-sn-glycerol 3-phosphate + Coenzyme A in the cytosol. Hexadecanoyl(palmitoyl)-glycerol-3-phosphate O-acyltransferase, encoded by CGSSP14BS292_RS12920 and CGSSP14BS292_RS23410. MetaNetX MNXR80496.
- 1,2-Diisoheptadecanoyl-sn-glycerol + UDPglucose ⇌ proton + Monoglucosyl-1,2 diisoheptadecanoylglycerol + UDP in the cytosol. isoheptadecanoyl-UDP-glucosyltransferase (monoglucosyl), no gene assigned. MetaNetX MNXR80528.
- Monoglucosyl-1,2 diisoheptadecanoylglycerol + UDPglucose ⇌ Diglucosyl-1,2 diisoheptadecanoylglycerol + proton + UDP in the cytosol. isoheptadecanoyl-UDP-glucosyltransferase (diglucosyl), no gene assigned. MetaNetX MNXR80519.
- 24 CDPglycerol + Diglucosyl-1,2 diisoheptadecanoylglycerol ⇌ 24 CMP + 24 proton + Isoheptadecanoyllipoteichoic acid (n=24), linked, unsubstituted in the cytosol. isoheptadecanoyl-lipoteichoic acid synthesis (n=24), linked, unsubstituted (EC 2.7.8.12), no gene assigned. MetaNetX MNXR28749.
- Isoheptadecanoyllipoteichoic acid (n=24), linked, unsubstituted + 24 UDPglucose ⇌ 24 proton + Isoheptadecanoyllipoteichoic acid (n=24), linked, glucose substituted + 24 UDP in the cytosol. Isoheptadecanoyl-lipoteichoic acid synthesis n=24 linked glucose substituted, no gene assigned. MetaNetX MNXR80537.
- 24 D-alanine + 24 ATP + Isoheptadecanoyllipoteichoic acid (n=24), linked, unsubstituted → 24 AMP + 24 Water + Isoheptadecanoyllipoteichoic acid (n=24), linked, D-alanine substituted + 24 Diphosphate in the cytosol. Isoheptadecanoyl-lipoteichoic acid synthesis n=24 unlinked D-alanine substituted, encoded by CGSSP14BS292_RS18840. MetaNetX MNXR28776.
- Isoheptadecanoyllipoteichoic acid (n=24), linked, unsubstituted + 24 UDP-N-acetyl-alpha-D-glucosamine(2-) ⇌ 24 proton + Isoheptadecanoyllipoteichoic acid (n=24), linked, N-acetyl-D-glucosamine + 24 UDP in the cytosol. isoheptadecanoyl-lipoteichoic acid synthesis (n=24), linked, N-acetylglucosamine substituted (EC 2.7.8.-), no gene assigned. MetaNetX MNXR67457.
- D-Glucosamine 1-phosphate ⇌ D-Glucosamine 6-phosphate in the cytosol. phosphoglucosamine mutase (EC 5.4.2.10), encoded by 497962.4.1804_3.peg. MetaNetX MNXR4183.
- Glycerol 3-phosphate + Stearoyl-CoA (n-C18:0CoA) → 1-octadecanoyl-sn-glycerol 3-phosphate + Coenzyme A in the cytosol. Stearoyl-glycerol-3-phosphate O-acyltransferase, encoded by CGSSP14BS292_RS23410 and CGSSP14BS292_RS12920. MetaNetX MNXR92341.
- 1,2-Diacyl-sn-glycerol (dioctadecanoyl, n-C18:0) + UDPglucose → proton + Monoglucosyl-1,2 distearoylglycerol + UDP in the cytosol. Stearoyl-UDP-glucosyltransferase monoglucosyl, no gene assigned. MetaNetX MNXR94335.
- Monoglucosyl-1,2 distearoylglycerol + UDPglucose → Diglucosyl-1,2 distearoylglycerol + proton + UDP in the cytosol. Stearoyl-UDP-glucosyltransferase diglucosyl, no gene assigned. MetaNetX MNXR80518.
- 24 CDPglycerol + Diglucosyl-1,2 distearoylglycerol ⇌ 24 CMP + 24 proton + Stearoyllipoteichoic acid (n=24), linked, unsubstituted in the cytosol. stearoyl-lipoteichoic acid synthesis (n=24), linked, unsubstituted (EC 2.7.8.12), no gene assigned. MetaNetX MNXR28748.
- Stearoyllipoteichoic acid (n=24), linked, unsubstituted + 24 UDPglucose ⇌ 24 proton + Stearoyllipoteichoic acid (n=24), linked, glucose substituted + 24 UDP in the cytosol. Stearoyl-lipoteichoic acsd synthesis n=24 linked glucose substituted, no gene assigned. MetaNetX MNXR80536.
- 24 D-alanine + 24 ATP + Stearoyllipoteichoic acid (n=24), linked, unsubstituted → 24 AMP + 24 Water + 24 Diphosphate + Stearoyllipoteichoic acid (n=24), linked, D-alanine substituted in the cytosol. Stearoyl-lipoteichoic acid synthesis n=24 unlinked D-alanine substituted, encoded by CGSSP14BS292_RS18840. MetaNetX MNXR28775.
- Stearoyllipoteichoic acid (n=24), linked, unsubstituted + 24 UDP-N-acetyl-alpha-D-glucosamine(2-) ⇌ 24 proton + Stearoyllipoteichoic acid (n=24), linked, N-acetyl-D-glucosamine + 24 UDP in the cytosol. stearoyl-lipoteichoic acid synthesis (n=24), linked, N-acetylglucosamine substituted (EC 2.7.8.-), no gene assigned. MetaNetX MNXR67456.
- Glycerol 3-phosphate + Tetradecanoyl-CoA (n-C14:0CoA) ⇌ 1-tetradecanoyl-sn-glycerol 3-phosphate + Coenzyme A in the cytosol. Tetradecanoyl-CoA(myristoyl)-glycerol-3-phosphate O-acyltransferase, encoded by CGSSP14BS292_RS12920 and CGSSP14BS292_RS23410. MetaNetX MNXR28660.
- 24 CDPglycerol + Diglucosyl-1,2 dianteisoheptadecanoylglycerol ⇌ Anteisoheptadecanoyllipoteichoic acid (n=24), linked, unsubstituted + 24 CMP + 24 proton in the cytosol. anteisoheptadecanoyl-lipoteichoic acid synthesis (n=24), linked, unsubstituted (EC 2.7.8.12), no gene assigned. MetaNetX MNXR28750.
- Anteisoheptadecanoyllipoteichoic acid (n=24), linked, unsubstituted + 24 UDPglucose ⇌ Anteisoheptadecanoyllipoteichoic acid (n=24), linked, glucose substituted + 24 proton + 24 UDP in the cytosol. Anteisoheptadecanoyl-lipoteichoic acid synthesis n=24 linked glucose substituted, no gene assigned. MetaNetX MNXR80538.
- Anteisoheptadecanoyllipoteichoic acid (n=24), linked, unsubstituted + 24 D-alanine + 24 ATP → Anteisoheptadecanoyllipoteichoic acid (n=24), linked, D-alanine substituted + 24 AMP + 24 Water + 24 Diphosphate in the cytosol. Anteisoheptadecanoyl-lipoteichoic acid synthesis n=24 unlinked D-alanine substituted, encoded by CGSSP14BS292_RS18840. MetaNetX MNXR28777.
- Anteisoheptadecanoyllipoteichoic acid (n=24), linked, unsubstituted + 24 UDP-N-acetyl-alpha-D-glucosamine(2-) ⇌ Anteisoheptadecanoyllipoteichoic acid (n=24), linked, N-acetyl-D-glucosamine + 24 proton + 24 UDP in the cytosol. anteisoheptadecanoyl-lipoteichoic acid synthesis (n=24), linked, N-acetylglucosamine substituted (EC 2.7.8.-), no gene assigned. MetaNetX MNXR67458.
- 24 D-alanine + 24 ATP + Myristoyllipoteichoic acid (n=24), linked, unsubstituted → 24 AMP + 24 Water + Myristoyllipoteichoic acid (n=24), linked, D-alanine substituted + 24 Diphosphate in the cytosol. Myristoyl-lipoteichoic acid synthesis n=24 unlinked D-alanine substituted, encoded by CGSSP14BS292_RS18840. MetaNetX MNXR94336.
- 24 D-alanine + 24 ATP + Palmitoyllipoteichoic acid (n=24), linked, unsubstituted → 24 AMP + 24 Water + Palmitoyllipoteichoic acid (n=24), linked, D-alanine substituted + 24 Diphosphate in the cytosol. Palmitoyl-lipoteichoic acid synthesis n=24 unlinked D-alanine substituted, encoded by CGSSP14BS292_RS18840. MetaNetX MNXR28773.
- Anteisopentadecanoyllipoteichoic acid (n=24), linked, unsubstituted + 24 D-alanine + 24 ATP → Anteisopentadecanoyllipoteichoic acid (n=24), linked, D-alanine substituted + 24 AMP + 24 Water + 24 Diphosphate in the cytosol. Anteisopentadecanoyl-lipoteichoic acid synthesis n=24 unlinked D-alanine substituted, encoded by CGSSP14BS292_RS18840. MetaNetX MNXR80543.
- 24 D-alanine + 24 ATP + Isotetradecanoyllipoteichoic acid (n=24), linked, unsubstituted → 24 AMP + 24 Water + Isotetradecanoyllipoteichoic acid (n=24), linked, D-alanine substituted + 24 Diphosphate in the cytosol. Isotetradecanoyl-lipoteichoic acid synthesis n=24 unlinked D-alanine substituted, encoded by CGSSP14BS292_RS18840. MetaNetX MNXR28778.
- 24 D-alanine + 24 ATP + Isopentadecanoyllipoteichoic acid (n=24), linked, unsubstituted → 24 AMP + 24 Water + Isopentadecanoyllipoteichoic acid (n=24), linked, D-alanine substituted + 24 Diphosphate in the cytosol. Isopentadecanoyl-lipoteichoic acid synthesis n=24 unlinked D-alanine substituted, encoded by CGSSP14BS292_RS18840. MetaNetX MNXR28779.
- 24 D-alanine + 24 ATP + Isohexadecanoyllipoteichoic acid (n=24), linked, unsubstituted → 24 AMP + 24 Water + Isohexadecanoyllipoteichoic acid (n=24), linked, D-alanine substituted + 24 Diphosphate in the cytosol. Isohexadecanoyl-lipoteichoic acid synthesis n=24 unlinked D-alanine substituted, encoded by CGSSP14BS292_RS18840. MetaNetX MNXR28781.
- proton + Nicotinamide adenine dinucleotide phosphate - reduced + UDP-N-acetyl-3-O-(1-carboxyvinyl)-D-glucosamine → Nicotinamide adenine dinucleotide phosphate + UDP-N-acetylmuramate in the cytosol. UDP-N-acetylenolpyruvoylglucosamine reductase (EC 1.1.1.158), encoded by CGSSP14BS292_RS16725. MetaNetX MNXR55988.
- L-alanine + ATP + UDP-N-acetylmuramate → ADP + proton + hydrogenphosphate + UDP-N-acetylmuramoyl-L-alanine in the cytosol. UDP-N-acetylmuramoyl-L-alanine synthetase (EC 6.3.2.8), encoded by CGSSP14BS292_RS20770. MetaNetX MNXR55986.
- ATP + D-Glutamate + UDP-N-acetylmuramoyl-L-alanine → ADP + proton + hydrogenphosphate + UDP-N-acetylmuramoyl-L-alanyl-D-glutamate in the cytosol. UDP-N-acetylmuramoyl-L-alanyl-D-glutamate synthetase (EC 6.3.2.9), encoded by CGSSP14BS292_RS15315. MetaNetX MNXR5205.
- meso-2,6-Diaminoheptanedioate + ATP + UDP-N-acetylmuramoyl-L-alanyl-D-glutamate → ADP + proton + hydrogenphosphate + UDP-N-acetylmuramoyl-L-alanyl-D-gamma-glutamyl-meso-2,6-diaminopimelate in the cytosol. UDP-N-acetylmuramoyl-L-alanyl-D-glutamyl-meso-2,6-diaminopimelate synthetase (EC 6.3.2.13), no gene assigned. MetaNetX MNXR5186.
- D-Alanyl-D-alanine + ATP + UDP-N-acetylmuramoyl-L-alanyl-D-gamma-glutamyl-meso-2,6-diaminopimelate → ADP + proton + hydrogenphosphate + UDP-N-acetylmuramoyl-L-alanyl-D-glutamyl-meso-2,6-diaminopimeloyl-D-alanyl-D-alanine in the cytosol. UDP-N-acetylmuramoyl-L-alanyl-D-glutamyl-meso-2,6-diaminopimeloyl-D-alanyl-D-alanine synthetase (EC 6.3.2.15), no gene assigned. MetaNetX MNXR5251.
- Farnesyl diphosphate + 8 Isopentenyl diphosphate → 8 Diphosphate + Undecaprenyl diphosphate in the cytosol. Undecaprenyl diphosphate synthase (EC 2.5.1.31), encoded by CGSSP14BS292_RS14230. MetaNetX MNXR55990.
- 2-Octaprenyl-6-methoxy-1,4-benzoquinone + S-Adenosyl-L-methionine → 2-Octaprenyl-3-methyl-6-methoxy-1,4-benzoquinone + S-Adenosyl-L-homocysteine + proton in the cytosol. URFGTT (EC 2.1.1.-), encoded by 497962.4.1822_13.peg. MetaNetX MNXR56039.

Subsystem: Cell wall biosynthesis